GCF_000154205.1_ASM15420v1_genomic (zimmmermann-kogadeeva-group/GEMsembler): L-lysine biosynthesis III
Organism: an organism or community that the file does not name
7 reactions and 6 genes.

1. meso-2,6-diaminoheptanedioate carboxy-lyase (L-lysine-forming) (rxn00313_c0), EC 4.1.1.20
   H+ + meso-2,6-Diaminopimelate -> CO2 + L-Lysine  (cytosol)
   Genes: NZ_DS362249.1_168461_167322

2. ATP:L-aspartate 4-phosphotransferase (rxn00337_c0), EC 2.7.2.4
   ATP + L-Aspartate <-> ADP + 4-Phospho-L-aspartate  (cytosol)
   Genes: NZ_DS362245.1_37185_34771

3. L-Aspartate-4-semialdehyde:NADP+ oxidoreductase (phosphorylating) (rxn01643_c0), EC 1.2.1.11
   Phosphate + NADP + L-Aspartate4-semialdehyde <-> H+ + NADPH + 4-Phospho-L-aspartate  (cytosol)
   Genes: NZ_DS362233.1_25842_26834

4. L-Aspartate-4-semialdehyde hydro-lyase (adding pyruvate and cyclizing) (rxn01644_c0), EC 4.3.3.7, 4.2.1.52
   Pyruvate + L-Aspartate4-semialdehyde -> H+ + H2O + (2S,4S)-4-Hydroxy-2,3,4,5-tetrahydrodipicolinate  (cytosol)
   Genes: NZ_DS362243.1_213307_212456

5. 2,3,4,5-Tetrahydrodipicolinate:NAD+ oxidoreductase (rxn02928_c0), EC 1.17.1.8, 1.3.1.26
   H+ + NADH + (2S,4S)-4-Hydroxy-2,3,4,5-tetrahydrodipicolinate -> H2O + NAD + tetrahydrodipicolinate  (cytosol)
   Genes: NZ_DS362239.1_126109_126855

6. 2,3,4,5-Tetrahydrodipicolinate:NADP+ oxidoreductase (rxn02929_c0), EC 1.17.1.8, 1.3.1.26
   H+ + NADPH + (2S,4S)-4-Hydroxy-2,3,4,5-tetrahydrodipicolinate -> H2O + NADP + tetrahydrodipicolinate  (cytosol)
   Genes: NZ_DS362239.1_126109_126855

7. meso-2,6-diaminoheptanedioate:NADP+ oxidoreductase (deaminating) (rxn01991_c0), EC 1.4.1.16
   H2O + NADP + meso-2,6-Diaminopimelate <-> H+ + NADPH + NH3 + L-2-Amino-6-oxopimelate  (cytosol)
   Genes: NZ_DS362242.1_44298_43402

Genes: NZ_DS362249.1_168461_167322, NZ_DS362245.1_37185_34771, NZ_DS362233.1_25842_26834, NZ_DS362243.1_213307_212456, NZ_DS362242.1_44298_43402, NZ_DS362239.1_126109_126855